One subsystem of 553190.4 (emmamglass/Gardnerella_Pangenome), a genome-scale metabolic model of Gardnerella vaginalis 409-05: 3 reactions and 3 genes.
The model file names no subsystems; reactions are grouped by the subsystem or pathway that their identifiers have in BiGG, VMH, KEGG or MetaCyc, so a group may be only a fragment of its pathway.
Identifiers like gva:HMPREF0424_1276 are KEGG genes, often of other species, which seem to stand in for this genome's matching genes.

1. 1D-myo-inositol-3-phosphate lyase (isomerizing), EC 5.5.1.4
   6-O-phosphonato-alpha-D-glucopyranose => Inositol 3-phosphate  (cytosol)
   Genes: gva:HMPREF0424_1276

2. Myo-Inositol-1(Or 4)-Monophosphatase, EC 3.1.3.25
   Inositol 3-phosphate + H2O => Phosphate + L-Inositol  (cytosol)
   Genes: gva:HMPREF0424_0896

3. Dtdp-Glucose 4,6-Dehydratase, EC 4.2.1.46
   dTDPglucose => dTDP-4-oxo-6-deoxy-D-glucose + H2O  (cytosol)
   Genes: gva:HMPREF0424_1177

Genes: gva:HMPREF0424_0896, gva:HMPREF0424_1276, gva:HMPREF0424_1177

Subsystem: Streptomycin biosynthesis